Glyoxylate and dicarboxylate metabolism in Gardnerella vaginalis
Subsystem of 2702.492 (emmamglass/bacterialvaginosis_interactions), a genome-scale metabolic model of Gardnerella vaginalis. It holds 3 reactions and 3 genes.
The model file names no subsystems; reactions are grouped by the subsystem or pathway that their identifiers have in BiGG, VMH, KEGG or MetaCyc, so a group may be only a fragment of its pathway.
Gene identifiers with a prefix, such as cgy:CGLY_10085, appear to be sequence matches in KEGG and can belong to other species.

1. Phosphoglycolate Phosphatase, Glyoxysomal, EC 3.1.3.18
   2-Phosphoglycolate + H2O -> Glycolate + Phosphate  (cytosol)
   Genes: cgy:CGLY_10085 or gva:HMPREF0424_0795

2. Formyltetrahydrofolate Hydrolase, EC 3.5.1.10
   H2O + 10-Formyltetrahydrofolate <-> Formate + H+ + Tetrahydrofolate  (cytosol)
   Genes: hje:HacjB3_04890

3. 3-Oxalomalate Glyoxylate-Lyase (Oxaloacetate-Forming), EC 4.1.3.13
   3-Oxalomalate <-> Glyoxalate + Oxaloacetate  (cytosol)